# Cardiolipin Biosynthesis CL(22:5(4Z,7Z,10Z,13Z,16Z)/18:2(9Z,12Z)/22:5(7Z,10Z,13Z,16Z,19Z)/16:1(9Z)) (SMP0029942, PW030819)

Organism: Homo sapiens
Category: Metabolite Pathway / Metabolic

## Summary
Cardiolipin (CL) is an important component of the inner mitochondrial membrane where it constitutes about 20% of the total lipid composition. It is essential for the optimal function of numerous enzymes that are involved in mitochondrial energy metabolism. (Wikipedia) Cardiolipin biosynthesis occurs mainly in the mitochondria, but there also exists an alternative synthesis route for CDP-diacylglycerol that takes place in the endoplasmic reticulum. This second route may supplement this pathway. All membrane-localized enzymes are coloured dark green in the image. First, dihydroxyacetone phosphate (or glycerone phosphate) from glycolysis is used by the cytosolic enzyme glycerol-3-phosphate dehydrogenase [NAD(+)] to synthesize sn-glycerol 3-phosphate. Second, the mitochondrial outer membrane enzyme glycerol-3-phosphate acyltransferase esterifies an acyl-group to the sn-1 position of sn-glycerol 3-phosphate to form 1-acyl-sn-glycerol 3-phosphate (lysophosphatidic acid or LPA). Third, the enzyme 1-acyl-sn-glycerol-3-phosphate acyltransferase converts LPA into phosphatidic acid (PA or 1,2-diacyl-sn-glycerol 3-phosphate) by esterifying an acyl-group to the sn-2 position of the glycerol backbone. PA is then transferred to the inner mitochondrial membrane to continue cardiolipin synthesis. Fourth, magnesium-dependent phosphatidate cytidylyltransferase catalyzes the conversion of PA into CDP-diacylglycerol. Fifth, CDP-diacylglycerol--glycerol-3-phosphate 3-phosphatidyltransferase synthesizes phosphatidylglycerophosphate (PGP). Sixth, phosphatidylglycerophosphatase and protein-tyrosine phosphatase dephosphorylates PGP to form phosphatidylglycerol (PG). Last, cardiolipin synthase catalyzes the synthesis of cardiolipin by transferring a phosphatidyl group from a second CDP-diacylglycerol to PG. It requires a divalent metal cation cofactor.

## Proteins
Phosphatidate cytidylyltransferase 2 (CDS2, O95674); Cardiolipin synthase (CRLS1, Q9UJA2); CDP-diacylglycerol--glycerol-3-phosphate 3-phosphatidyltransferase, mitochondrial (PGS1, Q32NB8); Glycerol-3-phosphate acyltransferase 1, mitochondrial (GPAM, Q9HCL2); Glycerol-3-phosphate dehydrogenase [NAD(+)], cytoplasmic (GPD1, P21695); Phosphatidylglycerophosphatase and protein-tyrosine phosphatase 1 (PTPMT1, Q8WUK0); 1-acyl-sn-glycerol-3-phosphate acyltransferase epsilon (AGPAT5, Q9NUQ2)

## Metabolites
CDP-DG(22:5(4Z,7Z,10Z,13Z,16Z)/18:2(9Z,12Z)); CDP-DG(22:5(7Z,10Z,13Z,16Z,19Z)/16:1(9Z)); CL(22:5(4Z,7Z,10Z,13Z,16Z)/18:2(9Z,12Z)/22:5(7Z,10Z,13Z,16Z,19Z)/16:1(9Z)); Coenzyme A; Cytidine monophosphate; Cytidine triphosphate; Dihydroxyacetone phosphate; Glycerol 3-phosphate; Hydrogen Ion; LPA(22:5(4Z,7Z,10Z,13Z,16Z)/0:0); Linoleoyl-CoA; NAD; NADH; Osbondoyl-CoA; PA(22:5(4Z,7Z,10Z,13Z,16Z)/18:2(9Z,12Z)); PG(22:5(4Z,7Z,10Z,13Z,16Z)/18:2(9Z,12Z)); PGP(22:5(4Z,7Z,10Z,13Z,16Z)/18:2(9Z,12Z)); Phosphate; Pyrophosphate; Water

## Reactions
1. NADH + Dihydroxyacetone phosphate + Hydrogen Ion => NAD + Glycerol 3-phosphate; catalyst: Glycerol-3-phosphate dehydrogenase [NAD(+)], cytoplasmic (GPD1)
2. Osbondoyl-CoA + Glycerol 3-phosphate => Coenzyme A + LPA(22:5(4Z,7Z,10Z,13Z,16Z)/0:0); catalyst: Glycerol-3-phosphate acyltransferase 1, mitochondrial (GPAM)
3. Linoleoyl-CoA + LPA(22:5(4Z,7Z,10Z,13Z,16Z)/0:0) => PA(22:5(4Z,7Z,10Z,13Z,16Z)/18:2(9Z,12Z)) + Coenzyme A; catalyst: 1-acyl-sn-glycerol-3-phosphate acyltransferase epsilon (AGPAT5)
4. PA(22:5(4Z,7Z,10Z,13Z,16Z)/18:2(9Z,12Z)) + Cytidine triphosphate => CDP-DG(22:5(4Z,7Z,10Z,13Z,16Z)/18:2(9Z,12Z)) + Pyrophosphate; catalyst: Phosphatidate cytidylyltransferase 2 (CDS2); EC 2.7.7.41
5. CDP-DG(22:5(4Z,7Z,10Z,13Z,16Z)/18:2(9Z,12Z)) + Glycerol 3-phosphate => Cytidine monophosphate + PGP(22:5(4Z,7Z,10Z,13Z,16Z)/18:2(9Z,12Z)); catalyst: CDP-diacylglycerol--glycerol-3-phosphate 3-phosphatidyltransferase, mitochondrial (PGS1); EC 2.7.8.5
6. Water + PGP(22:5(4Z,7Z,10Z,13Z,16Z)/18:2(9Z,12Z)) => PG(22:5(4Z,7Z,10Z,13Z,16Z)/18:2(9Z,12Z)) + Phosphate; catalyst: Phosphatidylglycerophosphatase and protein-tyrosine phosphatase 1 (PTPMT1)
7. PG(22:5(4Z,7Z,10Z,13Z,16Z)/18:2(9Z,12Z)) + CDP-DG(22:5(7Z,10Z,13Z,16Z,19Z)/16:1(9Z)) => Cytidine monophosphate + CL(22:5(4Z,7Z,10Z,13Z,16Z)/18:2(9Z,12Z)/22:5(7Z,10Z,13Z,16Z,19Z)/16:1(9Z)); catalyst: Cardiolipin synthase (CRLS1)

## Linked pathways
Glycolysis via Dihydroxyacetone phosphate

## References
PMID 16678169, PMID 21173190, PMID 22409430, PMID 18238778, PMID 16460752, PMID 24549054, PMID 7772607, PMID 14702039, PMID 17974005